C5-Branched dibasic acid metabolism in an organism or community that the file does not name
Subsystem of Model Exported from COBRA Toolbox (emilpaulitz/PCM), a genome-scale metabolic model of an organism or community that the file does not name. It holds 6 reactions and 3 genes.

reaction | equation | compartment | EC | gene rule | PMID
pyruvate:pyruvate acetaldehydetransferase (decarboxylating); | 2 Pyruvate + H+, proton → 2-Acetolactate + CO2, carbon dioxide | chloroplast | 2.2.1.6 | ATAre_1_3G43800 | -
(2R,3S)-3-methylmalate:NAD+ oxidoreductase | Nicotinamide adenine dinucleotide - reduced + 2 H+, proton + 2-Oxobutanoate + CO2, carbon dioxide → D-erythro-3-Methylmalate + Nicotinamide adenine dinucleotide | chloroplast | - | ATAre_1_1G71420 | -
(2R,3S)-3-methylmalate:NAD+ oxidoreductase (reversible) | D-erythro-3-Methylmalate + Nicotinamide adenine dinucleotide → Nicotinamide adenine dinucleotide - reduced + 2 H+, proton + 2-Oxobutanoate + CO2, carbon dioxide | chloroplast | - | ATAre_1_1G71420 | -
rxn05109 | H2O, water + Pyruvate + [FA0705] CoA 2:0 [Acetyl coenzyme A] + H+, proton → (R)-2-Methylmalate + Coenzyme A | chloroplast | - | - | -
(R)-2-methylmalate hydro-lyase (2-methylmaleate-forming) | (R)-2-Methylmalate → H2O, water + 2-Methylmaleate | chloroplast | - | ATAre_1_4G20310 | -
2-methylmaleate hydratase; | H2O, water + 2-Methylmaleate → D-erythro-3-Methylmalate | chloroplast | - | ATAre_1_4G20310 | -

Genes: ATAre_1_3G43800, ATAre_1_1G71420, ATAre_1_4G20310